modelKMX_EST (edkerk/pcSecYeastSpecies): Reactions with no subsystem (part 83 of 107)
Organism: an organism or community that the file does not name
17129 reactions and 738 genes.

reaction | equation | compartment | EC | gene rule | PMID
r_KLMA_50402_peptide_translation | 1161 ATP + 2322 H2O + 1161 GTP + 47 Val-tRNA(Val) + 30 Ile-tRNA(Ile) + 44 Leu-tRNA(Leu) + 8 Trp-tRNA(Trp) + 10 Met-tRNA(Met) + 13 Cys-tRNA(Cys) + 10 His-tRNA(His) + 16 Tyr-tRNA(Tyr) + 39 Ala-tRNA(Ala) + 22 Asn-tRNA(Asn) + 19 Gln-tRNA(Gln) + 31 Gly-tRNA(Gly) + 43 Lys-tRNA(Lys) + 28 Phe-tRNA(Phe) + 31 Pro-tRNA(Pro) + 52 Ser-tRNA(Ser) + 30 Thr-tRNA(Thr) + 36 Asp-tRNA(Asp) + 23 s_0428 + 48 s_0748 -> 2322 H+ + 1161 ADP + 2322 phosphate + 1161 GDP + 47 tRNA(Val), cytoplasmic + 30 tRNA(Ile), cytoplasmic + 44 tRNA(Leu), cytoplasmic + 8 tRNA(Trp), cytoplasmic + 10 tRNA(Met), cytoplasmic + 13 tRNA(Cys), cytoplasmic + 10 tRNA(His), cytoplasmic + 16 tRNA(Tyr), cytoplasmic + 39 tRNA(Ala), cytoplasmic + 22 tRNA(Asn), cytoplasmic + 19 tRNA(Gln), cytoplasmic + 31 tRNA(Gly), cytoplasmic + 43 tRNA(Lys), cytoplasmic + 28 tRNA(Phe), cytoplasmic + 31 tRNA(Pro), cytoplasmic + 52 tRNA(Ser), cytoplasmic + 30 tRNA(Thr), cytoplasmic + 36 tRNA(Asp), cytoplasmic + KLMA 50402 peptide + 23 s_1583 + 48 s_1591 | cytoplasm | - | - | -
r_KLMA_50412_peptide_translation | 481 ATP + 962 H2O + 481 GTP + 13 Val-tRNA(Val) + 13 Ile-tRNA(Ile) + 28 Leu-tRNA(Leu) + 2 Trp-tRNA(Trp) + 4 Met-tRNA(Met) + 3 Cys-tRNA(Cys) + 7 His-tRNA(His) + 12 Tyr-tRNA(Tyr) + 15 Ala-tRNA(Ala) + 12 Asn-tRNA(Asn) + 7 Gln-tRNA(Gln) + 8 Gly-tRNA(Gly) + 20 Lys-tRNA(Lys) + 13 Phe-tRNA(Phe) + 15 Pro-tRNA(Pro) + 15 Ser-tRNA(Ser) + 7 Thr-tRNA(Thr) + 19 Asp-tRNA(Asp) + 11 s_0428 + 16 s_0748 -> 962 H+ + 481 ADP + 962 phosphate + 481 GDP + 13 tRNA(Val), cytoplasmic + 13 tRNA(Ile), cytoplasmic + 28 tRNA(Leu), cytoplasmic + 2 tRNA(Trp), cytoplasmic + 4 tRNA(Met), cytoplasmic + 3 tRNA(Cys), cytoplasmic + 7 tRNA(His), cytoplasmic + 12 tRNA(Tyr), cytoplasmic + 15 tRNA(Ala), cytoplasmic + 12 tRNA(Asn), cytoplasmic + 7 tRNA(Gln), cytoplasmic + 8 tRNA(Gly), cytoplasmic + 20 tRNA(Lys), cytoplasmic + 13 tRNA(Phe), cytoplasmic + 15 tRNA(Pro), cytoplasmic + 15 tRNA(Ser), cytoplasmic + 7 tRNA(Thr), cytoplasmic + 19 tRNA(Asp), cytoplasmic + KLMA 50412 peptide + 11 s_1583 + 16 s_1591 | cytoplasm | - | - | -
r_KLMA_50419_peptide_translation | 1101 ATP + 2202 H2O + 1101 GTP + 29 Val-tRNA(Val) + 27 Ile-tRNA(Ile) + 34 Leu-tRNA(Leu) + 6 Trp-tRNA(Trp) + 11 Met-tRNA(Met) + 8 Cys-tRNA(Cys) + 21 His-tRNA(His) + 30 Tyr-tRNA(Tyr) + 34 Ala-tRNA(Ala) + 30 Asn-tRNA(Asn) + 25 Gln-tRNA(Gln) + 39 Gly-tRNA(Gly) + 33 Lys-tRNA(Lys) + 31 Phe-tRNA(Phe) + 38 Pro-tRNA(Pro) + 31 Ser-tRNA(Ser) + 33 Thr-tRNA(Thr) + 27 Asp-tRNA(Asp) + 23 s_0428 + 40 s_0748 -> 2202 H+ + 1101 ADP + 2202 phosphate + 1101 GDP + 29 tRNA(Val), cytoplasmic + 27 tRNA(Ile), cytoplasmic + 34 tRNA(Leu), cytoplasmic + 6 tRNA(Trp), cytoplasmic + 11 tRNA(Met), cytoplasmic + 8 tRNA(Cys), cytoplasmic + 21 tRNA(His), cytoplasmic + 30 tRNA(Tyr), cytoplasmic + 34 tRNA(Ala), cytoplasmic + 30 tRNA(Asn), cytoplasmic + 25 tRNA(Gln), cytoplasmic + 39 tRNA(Gly), cytoplasmic + 33 tRNA(Lys), cytoplasmic + 31 tRNA(Phe), cytoplasmic + 38 tRNA(Pro), cytoplasmic + 31 tRNA(Ser), cytoplasmic + 33 tRNA(Thr), cytoplasmic + 27 tRNA(Asp), cytoplasmic + KLMA 50419 peptide + 23 s_1583 + 40 s_1591 | cytoplasm | - | - | -
r_KLMA_50431_peptide_translation | 2205 ATP + 4410 H2O + 2205 GTP + 74 Val-tRNA(Val) + 65 Ile-tRNA(Ile) + 93 Leu-tRNA(Leu) + 23 Trp-tRNA(Trp) + 16 Met-tRNA(Met) + 13 Cys-tRNA(Cys) + 22 His-tRNA(His) + 34 Tyr-tRNA(Tyr) + 87 Ala-tRNA(Ala) + 48 Asn-tRNA(Asn) + 41 Gln-tRNA(Gln) + 60 Gly-tRNA(Gly) + 110 Lys-tRNA(Lys) + 46 Phe-tRNA(Phe) + 48 Pro-tRNA(Pro) + 66 Ser-tRNA(Ser) + 56 Thr-tRNA(Thr) + 63 Asp-tRNA(Asp) + 38 s_0428 + 99 s_0748 -> 4410 H+ + 2205 ADP + 4410 phosphate + 2205 GDP + 74 tRNA(Val), cytoplasmic + 65 tRNA(Ile), cytoplasmic + 93 tRNA(Leu), cytoplasmic + 23 tRNA(Trp), cytoplasmic + 16 tRNA(Met), cytoplasmic + 13 tRNA(Cys), cytoplasmic + 22 tRNA(His), cytoplasmic + 34 tRNA(Tyr), cytoplasmic + 87 tRNA(Ala), cytoplasmic + 48 tRNA(Asn), cytoplasmic + 41 tRNA(Gln), cytoplasmic + 60 tRNA(Gly), cytoplasmic + 110 tRNA(Lys), cytoplasmic + 46 tRNA(Phe), cytoplasmic + 48 tRNA(Pro), cytoplasmic + 66 tRNA(Ser), cytoplasmic + 56 tRNA(Thr), cytoplasmic + 63 tRNA(Asp), cytoplasmic + KLMA 50431 peptide + 38 s_1583 + 99 s_1591 | cytoplasm | - | - | -
r_KLMA_50433_peptide_translation | 633 ATP + 1266 H2O + 633 GTP + 31 Val-tRNA(Val) + 18 Ile-tRNA(Ile) + 30 Leu-tRNA(Leu) + 4 Trp-tRNA(Trp) + 12 Met-tRNA(Met) + 3 Cys-tRNA(Cys) + 4 His-tRNA(His) + 13 Tyr-tRNA(Tyr) + 20 Ala-tRNA(Ala) + 10 Asn-tRNA(Asn) + 12 Gln-tRNA(Gln) + 22 Gly-tRNA(Gly) + 16 Lys-tRNA(Lys) + 8 Phe-tRNA(Phe) + 11 Pro-tRNA(Pro) + 30 Ser-tRNA(Ser) + 30 Thr-tRNA(Thr) + 8 Asp-tRNA(Asp) + 19 s_0428 + 15 s_0748 -> 1266 H+ + 633 ADP + 1266 phosphate + 633 GDP + 31 tRNA(Val), cytoplasmic + 18 tRNA(Ile), cytoplasmic + 30 tRNA(Leu), cytoplasmic + 4 tRNA(Trp), cytoplasmic + 12 tRNA(Met), cytoplasmic + 3 tRNA(Cys), cytoplasmic + 4 tRNA(His), cytoplasmic + 13 tRNA(Tyr), cytoplasmic + 20 tRNA(Ala), cytoplasmic + 10 tRNA(Asn), cytoplasmic + 12 tRNA(Gln), cytoplasmic + 22 tRNA(Gly), cytoplasmic + 16 tRNA(Lys), cytoplasmic + 8 tRNA(Phe), cytoplasmic + 11 tRNA(Pro), cytoplasmic + 30 tRNA(Ser), cytoplasmic + 30 tRNA(Thr), cytoplasmic + 8 tRNA(Asp), cytoplasmic + KLMA 50433 peptide + 19 s_1583 + 15 s_1591 | cytoplasm | - | - | -
r_KLMA_50434_peptide_translation | 473 ATP + 946 H2O + 473 GTP + 18 Val-tRNA(Val) + 14 Ile-tRNA(Ile) + 29 Leu-tRNA(Leu) + 5 Trp-tRNA(Trp) + 12 Met-tRNA(Met) + 5 Cys-tRNA(Cys) + 6 His-tRNA(His) + 13 Tyr-tRNA(Tyr) + 24 Ala-tRNA(Ala) + 8 Asn-tRNA(Asn) + 10 Gln-tRNA(Gln) + 12 Gly-tRNA(Gly) + 14 Lys-tRNA(Lys) + 9 Phe-tRNA(Phe) + 7 Pro-tRNA(Pro) + 16 Ser-tRNA(Ser) + 12 Thr-tRNA(Thr) + 7 Asp-tRNA(Asp) + 8 s_0428 + 7 s_0748 -> 946 H+ + 473 ADP + 946 phosphate + 473 GDP + 18 tRNA(Val), cytoplasmic + 14 tRNA(Ile), cytoplasmic + 29 tRNA(Leu), cytoplasmic + 5 tRNA(Trp), cytoplasmic + 12 tRNA(Met), cytoplasmic + 5 tRNA(Cys), cytoplasmic + 6 tRNA(His), cytoplasmic + 13 tRNA(Tyr), cytoplasmic + 24 tRNA(Ala), cytoplasmic + 8 tRNA(Asn), cytoplasmic + 10 tRNA(Gln), cytoplasmic + 12 tRNA(Gly), cytoplasmic + 14 tRNA(Lys), cytoplasmic + 9 tRNA(Phe), cytoplasmic + 7 tRNA(Pro), cytoplasmic + 16 tRNA(Ser), cytoplasmic + 12 tRNA(Thr), cytoplasmic + 7 tRNA(Asp), cytoplasmic + KLMA 50434 peptide + 8 s_1583 + 7 s_1591 | cytoplasm | - | - | -
r_KLMA_50447_peptide_translation | 167 ATP + 334 H2O + 167 GTP + 11 Val-tRNA(Val) + 3 Ile-tRNA(Ile) + 6 Leu-tRNA(Leu) + 6 Met-tRNA(Met) + 2 Tyr-tRNA(Tyr) + 10 Ala-tRNA(Ala) + 2 Asn-tRNA(Asn) + 2 Gln-tRNA(Gln) + 4 Gly-tRNA(Gly) + 5 Lys-tRNA(Lys) + 5 Phe-tRNA(Phe) + 3 Pro-tRNA(Pro) + 7 Ser-tRNA(Ser) + 7 Thr-tRNA(Thr) + 4 Asp-tRNA(Asp) + s_0428 + 5 s_0748 -> 334 H+ + 167 ADP + 334 phosphate + 167 GDP + 11 tRNA(Val), cytoplasmic + 3 tRNA(Ile), cytoplasmic + 6 tRNA(Leu), cytoplasmic + 6 tRNA(Met), cytoplasmic + 2 tRNA(Tyr), cytoplasmic + 10 tRNA(Ala), cytoplasmic + 2 tRNA(Asn), cytoplasmic + 2 tRNA(Gln), cytoplasmic + 4 tRNA(Gly), cytoplasmic + 5 tRNA(Lys), cytoplasmic + 5 tRNA(Phe), cytoplasmic + 3 tRNA(Pro), cytoplasmic + 7 tRNA(Ser), cytoplasmic + 7 tRNA(Thr), cytoplasmic + 4 tRNA(Asp), cytoplasmic + KLMA 50447 peptide + s_1583 + 5 s_1591 | cytoplasm | - | - | -
r_KLMA_50452_peptide_translation | 827 ATP + 1654 H2O + 827 GTP + 28 Val-tRNA(Val) + 33 Ile-tRNA(Ile) + 43 Leu-tRNA(Leu) + Trp-tRNA(Trp) + 6 Met-tRNA(Met) + 5 Cys-tRNA(Cys) + 7 His-tRNA(His) + 13 Tyr-tRNA(Tyr) + 27 Ala-tRNA(Ala) + 17 Asn-tRNA(Asn) + 15 Gln-tRNA(Gln) + 24 Gly-tRNA(Gly) + 27 Lys-tRNA(Lys) + 18 Phe-tRNA(Phe) + 19 Pro-tRNA(Pro) + 37 Ser-tRNA(Ser) + 27 Thr-tRNA(Thr) + 31 Asp-tRNA(Asp) + 17 s_0428 + 18 s_0748 -> 1654 H+ + 827 ADP + 1654 phosphate + 827 GDP + 28 tRNA(Val), cytoplasmic + 33 tRNA(Ile), cytoplasmic + 43 tRNA(Leu), cytoplasmic + tRNA(Trp), cytoplasmic + 6 tRNA(Met), cytoplasmic + 5 tRNA(Cys), cytoplasmic + 7 tRNA(His), cytoplasmic + 13 tRNA(Tyr), cytoplasmic + 27 tRNA(Ala), cytoplasmic + 17 tRNA(Asn), cytoplasmic + 15 tRNA(Gln), cytoplasmic + 24 tRNA(Gly), cytoplasmic + 27 tRNA(Lys), cytoplasmic + 18 tRNA(Phe), cytoplasmic + 19 tRNA(Pro), cytoplasmic + 37 tRNA(Ser), cytoplasmic + 27 tRNA(Thr), cytoplasmic + 31 tRNA(Asp), cytoplasmic + KLMA 50452 peptide + 17 s_1583 + 18 s_1591 | cytoplasm | - | - | -
r_KLMA_50459_peptide_translation | 299 ATP + 598 H2O + 299 GTP + 14 Val-tRNA(Val) + 11 Ile-tRNA(Ile) + 8 Leu-tRNA(Leu) + 2 Met-tRNA(Met) + Cys-tRNA(Cys) + 2 His-tRNA(His) + 4 Tyr-tRNA(Tyr) + 14 Ala-tRNA(Ala) + 4 Asn-tRNA(Asn) + 8 Gln-tRNA(Gln) + 18 Gly-tRNA(Gly) + 7 Lys-tRNA(Lys) + 4 Phe-tRNA(Phe) + 5 Pro-tRNA(Pro) + 10 Ser-tRNA(Ser) + 11 Thr-tRNA(Thr) + 10 Asp-tRNA(Asp) + 9 s_0428 + 7 s_0748 -> 598 H+ + 299 ADP + 598 phosphate + 299 GDP + 14 tRNA(Val), cytoplasmic + 11 tRNA(Ile), cytoplasmic + 8 tRNA(Leu), cytoplasmic + 2 tRNA(Met), cytoplasmic + tRNA(Cys), cytoplasmic + 2 tRNA(His), cytoplasmic + 4 tRNA(Tyr), cytoplasmic + 14 tRNA(Ala), cytoplasmic + 4 tRNA(Asn), cytoplasmic + 8 tRNA(Gln), cytoplasmic + 18 tRNA(Gly), cytoplasmic + 7 tRNA(Lys), cytoplasmic + 4 tRNA(Phe), cytoplasmic + 5 tRNA(Pro), cytoplasmic + 10 tRNA(Ser), cytoplasmic + 11 tRNA(Thr), cytoplasmic + 10 tRNA(Asp), cytoplasmic + KLMA 50459 peptide + 9 s_1583 + 7 s_1591 | cytoplasm | - | - | -
r_KLMA_50467_peptide_translation | 477 ATP + 954 H2O + 477 GTP + 27 Val-tRNA(Val) + 23 Ile-tRNA(Ile) + 13 Leu-tRNA(Leu) + Trp-tRNA(Trp) + 4 Met-tRNA(Met) + 3 Cys-tRNA(Cys) + 7 His-tRNA(His) + 5 Tyr-tRNA(Tyr) + 12 Ala-tRNA(Ala) + 8 Asn-tRNA(Asn) + 8 Gln-tRNA(Gln) + 21 Gly-tRNA(Gly) + 17 Lys-tRNA(Lys) + 9 Phe-tRNA(Phe) + 5 Pro-tRNA(Pro) + 19 Ser-tRNA(Ser) + 17 Thr-tRNA(Thr) + 16 Asp-tRNA(Asp) + 6 s_0428 + 17 s_0748 -> 954 H+ + 477 ADP + 954 phosphate + 477 GDP + 27 tRNA(Val), cytoplasmic + 23 tRNA(Ile), cytoplasmic + 13 tRNA(Leu), cytoplasmic + tRNA(Trp), cytoplasmic + 4 tRNA(Met), cytoplasmic + 3 tRNA(Cys), cytoplasmic + 7 tRNA(His), cytoplasmic + 5 tRNA(Tyr), cytoplasmic + 12 tRNA(Ala), cytoplasmic + 8 tRNA(Asn), cytoplasmic + 8 tRNA(Gln), cytoplasmic + 21 tRNA(Gly), cytoplasmic + 17 tRNA(Lys), cytoplasmic + 9 tRNA(Phe), cytoplasmic + 5 tRNA(Pro), cytoplasmic + 19 tRNA(Ser), cytoplasmic + 17 tRNA(Thr), cytoplasmic + 16 tRNA(Asp), cytoplasmic + KLMA 50467 peptide + 6 s_1583 + 17 s_1591 | cytoplasm | - | - | -
r_KLMA_50469_peptide_translation | 347 ATP + 694 H2O + 347 GTP + 13 Val-tRNA(Val) + 6 Ile-tRNA(Ile) + 22 Leu-tRNA(Leu) + Trp-tRNA(Trp) + 6 Met-tRNA(Met) + 3 His-tRNA(His) + 5 Tyr-tRNA(Tyr) + 7 Ala-tRNA(Ala) + 5 Asn-tRNA(Asn) + 6 Gln-tRNA(Gln) + 10 Gly-tRNA(Gly) + 27 Lys-tRNA(Lys) + 3 Phe-tRNA(Phe) + Pro-tRNA(Pro) + 13 Ser-tRNA(Ser) + 11 Thr-tRNA(Thr) + 9 Asp-tRNA(Asp) + 7 s_0428 + 18 s_0748 -> 694 H+ + 347 ADP + 694 phosphate + 347 GDP + 13 tRNA(Val), cytoplasmic + 6 tRNA(Ile), cytoplasmic + 22 tRNA(Leu), cytoplasmic + tRNA(Trp), cytoplasmic + 6 tRNA(Met), cytoplasmic + 3 tRNA(His), cytoplasmic + 5 tRNA(Tyr), cytoplasmic + 7 tRNA(Ala), cytoplasmic + 5 tRNA(Asn), cytoplasmic + 6 tRNA(Gln), cytoplasmic + 10 tRNA(Gly), cytoplasmic + 27 tRNA(Lys), cytoplasmic + 3 tRNA(Phe), cytoplasmic + tRNA(Pro), cytoplasmic + 13 tRNA(Ser), cytoplasmic + 11 tRNA(Thr), cytoplasmic + 9 tRNA(Asp), cytoplasmic + KLMA 50469 peptide + 7 s_1583 + 18 s_1591 | cytoplasm | - | - | -
r_KLMA_50471_peptide_translation | 2067 ATP + 4134 H2O + 2067 GTP + 80 Val-tRNA(Val) + 66 Ile-tRNA(Ile) + 103 Leu-tRNA(Leu) + 9 Trp-tRNA(Trp) + 7 Met-tRNA(Met) + 3 Cys-tRNA(Cys) + 9 His-tRNA(His) + 42 Tyr-tRNA(Tyr) + 73 Ala-tRNA(Ala) + 60 Asn-tRNA(Asn) + 36 Gln-tRNA(Gln) + 54 Gly-tRNA(Gly) + 69 Lys-tRNA(Lys) + 54 Phe-tRNA(Phe) + 46 Pro-tRNA(Pro) + 86 Ser-tRNA(Ser) + 55 Thr-tRNA(Thr) + 60 Asp-tRNA(Asp) + 39 s_0428 + 82 s_0748 -> 4134 H+ + 2067 ADP + 4134 phosphate + 2067 GDP + 80 tRNA(Val), cytoplasmic + 66 tRNA(Ile), cytoplasmic + 103 tRNA(Leu), cytoplasmic + 9 tRNA(Trp), cytoplasmic + 7 tRNA(Met), cytoplasmic + 3 tRNA(Cys), cytoplasmic + 9 tRNA(His), cytoplasmic + 42 tRNA(Tyr), cytoplasmic + 73 tRNA(Ala), cytoplasmic + 60 tRNA(Asn), cytoplasmic + 36 tRNA(Gln), cytoplasmic + 54 tRNA(Gly), cytoplasmic + 69 tRNA(Lys), cytoplasmic + 54 tRNA(Phe), cytoplasmic + 46 tRNA(Pro), cytoplasmic + 86 tRNA(Ser), cytoplasmic + 55 tRNA(Thr), cytoplasmic + 60 tRNA(Asp), cytoplasmic + KLMA 50471 peptide + 39 s_1583 + 82 s_1591 | cytoplasm | - | - | -
r_KLMA_50477_peptide_translation | 521 ATP + 1042 H2O + 521 GTP + 27 Val-tRNA(Val) + 10 Ile-tRNA(Ile) + 29 Leu-tRNA(Leu) + 6 Trp-tRNA(Trp) + 3 Met-tRNA(Met) + 10 Cys-tRNA(Cys) + 6 His-tRNA(His) + 9 Tyr-tRNA(Tyr) + 13 Ala-tRNA(Ala) + 14 Asn-tRNA(Asn) + 12 Gln-tRNA(Gln) + 18 Gly-tRNA(Gly) + 21 Lys-tRNA(Lys) + 9 Phe-tRNA(Phe) + 5 Pro-tRNA(Pro) + 15 Ser-tRNA(Ser) + 14 Thr-tRNA(Thr) + 21 Asp-tRNA(Asp) + 6 s_0428 + 12 s_0748 -> 1042 H+ + 521 ADP + 1042 phosphate + 521 GDP + 27 tRNA(Val), cytoplasmic + 10 tRNA(Ile), cytoplasmic + 29 tRNA(Leu), cytoplasmic + 6 tRNA(Trp), cytoplasmic + 3 tRNA(Met), cytoplasmic + 10 tRNA(Cys), cytoplasmic + 6 tRNA(His), cytoplasmic + 9 tRNA(Tyr), cytoplasmic + 13 tRNA(Ala), cytoplasmic + 14 tRNA(Asn), cytoplasmic + 12 tRNA(Gln), cytoplasmic + 18 tRNA(Gly), cytoplasmic + 21 tRNA(Lys), cytoplasmic + 9 tRNA(Phe), cytoplasmic + 5 tRNA(Pro), cytoplasmic + 15 tRNA(Ser), cytoplasmic + 14 tRNA(Thr), cytoplasmic + 21 tRNA(Asp), cytoplasmic + KLMA 50477 peptide + 6 s_1583 + 12 s_1591 | cytoplasm | - | - | -
r_KLMA_50482_peptide_translation | 341 ATP + 682 H2O + 341 GTP + 18 Val-tRNA(Val) + 13 Ile-tRNA(Ile) + 17 Leu-tRNA(Leu) + 2 Trp-tRNA(Trp) + 4 Met-tRNA(Met) + 2 Cys-tRNA(Cys) + 2 His-tRNA(His) + 2 Tyr-tRNA(Tyr) + 17 Ala-tRNA(Ala) + 9 Asn-tRNA(Asn) + 2 Gln-tRNA(Gln) + 13 Gly-tRNA(Gly) + 5 Lys-tRNA(Lys) + 19 Phe-tRNA(Phe) + 2 Pro-tRNA(Pro) + 16 Ser-tRNA(Ser) + 11 Thr-tRNA(Thr) + 4 Asp-tRNA(Asp) + 11 s_0428 + s_0748 -> 682 H+ + 341 ADP + 682 phosphate + 341 GDP + 18 tRNA(Val), cytoplasmic + 13 tRNA(Ile), cytoplasmic + 17 tRNA(Leu), cytoplasmic + 2 tRNA(Trp), cytoplasmic + 4 tRNA(Met), cytoplasmic + 2 tRNA(Cys), cytoplasmic + 2 tRNA(His), cytoplasmic + 2 tRNA(Tyr), cytoplasmic + 17 tRNA(Ala), cytoplasmic + 9 tRNA(Asn), cytoplasmic + 2 tRNA(Gln), cytoplasmic + 13 tRNA(Gly), cytoplasmic + 5 tRNA(Lys), cytoplasmic + 19 tRNA(Phe), cytoplasmic + 2 tRNA(Pro), cytoplasmic + 16 tRNA(Ser), cytoplasmic + 11 tRNA(Thr), cytoplasmic + 4 tRNA(Asp), cytoplasmic + KLMA 50482 peptide + 11 s_1583 + s_1591 | cytoplasm | - | - | -
r_KLMA_50488_peptide_translation | 1063 ATP + 2126 H2O + 1063 GTP + 41 Val-tRNA(Val) + 33 Ile-tRNA(Ile) + 48 Leu-tRNA(Leu) + 4 Trp-tRNA(Trp) + 12 Met-tRNA(Met) + 5 Cys-tRNA(Cys) + 6 His-tRNA(His) + 22 Tyr-tRNA(Tyr) + 43 Ala-tRNA(Ala) + 38 Asn-tRNA(Asn) + 14 Gln-tRNA(Gln) + 32 Gly-tRNA(Gly) + 36 Lys-tRNA(Lys) + 24 Phe-tRNA(Phe) + 22 Pro-tRNA(Pro) + 38 Ser-tRNA(Ser) + 23 Thr-tRNA(Thr) + 37 Asp-tRNA(Asp) + 21 s_0428 + 32 s_0748 -> 2126 H+ + 1063 ADP + 2126 phosphate + 1063 GDP + 41 tRNA(Val), cytoplasmic + 33 tRNA(Ile), cytoplasmic + 48 tRNA(Leu), cytoplasmic + 4 tRNA(Trp), cytoplasmic + 12 tRNA(Met), cytoplasmic + 5 tRNA(Cys), cytoplasmic + 6 tRNA(His), cytoplasmic + 22 tRNA(Tyr), cytoplasmic + 43 tRNA(Ala), cytoplasmic + 38 tRNA(Asn), cytoplasmic + 14 tRNA(Gln), cytoplasmic + 32 tRNA(Gly), cytoplasmic + 36 tRNA(Lys), cytoplasmic + 24 tRNA(Phe), cytoplasmic + 22 tRNA(Pro), cytoplasmic + 38 tRNA(Ser), cytoplasmic + 23 tRNA(Thr), cytoplasmic + 37 tRNA(Asp), cytoplasmic + KLMA 50488 peptide + 21 s_1583 + 32 s_1591 | cytoplasm | - | - | -
r_KLMA_50492_peptide_translation | 1081 ATP + 2162 H2O + 1081 GTP + 35 Val-tRNA(Val) + 34 Ile-tRNA(Ile) + 56 Leu-tRNA(Leu) + 11 Trp-tRNA(Trp) + 10 Met-tRNA(Met) + 3 Cys-tRNA(Cys) + 14 His-tRNA(His) + 22 Tyr-tRNA(Tyr) + 21 Ala-tRNA(Ala) + 26 Asn-tRNA(Asn) + 23 Gln-tRNA(Gln) + 24 Gly-tRNA(Gly) + 34 Lys-tRNA(Lys) + 18 Phe-tRNA(Phe) + 28 Pro-tRNA(Pro) + 55 Ser-tRNA(Ser) + 22 Thr-tRNA(Thr) + 37 Asp-tRNA(Asp) + 26 s_0428 + 41 s_0748 -> 2162 H+ + 1081 ADP + 2162 phosphate + 1081 GDP + 35 tRNA(Val), cytoplasmic + 34 tRNA(Ile), cytoplasmic + 56 tRNA(Leu), cytoplasmic + 11 tRNA(Trp), cytoplasmic + 10 tRNA(Met), cytoplasmic + 3 tRNA(Cys), cytoplasmic + 14 tRNA(His), cytoplasmic + 22 tRNA(Tyr), cytoplasmic + 21 tRNA(Ala), cytoplasmic + 26 tRNA(Asn), cytoplasmic + 23 tRNA(Gln), cytoplasmic + 24 tRNA(Gly), cytoplasmic + 34 tRNA(Lys), cytoplasmic + 18 tRNA(Phe), cytoplasmic + 28 tRNA(Pro), cytoplasmic + 55 tRNA(Ser), cytoplasmic + 22 tRNA(Thr), cytoplasmic + 37 tRNA(Asp), cytoplasmic + KLMA 50492 peptide + 26 s_1583 + 41 s_1591 | cytoplasm | - | - | -
r_KLMA_50493_peptide_translation | 913 ATP + 1826 H2O + 913 GTP + 34 Val-tRNA(Val) + 25 Ile-tRNA(Ile) + 38 Leu-tRNA(Leu) + 14 Met-tRNA(Met) + Cys-tRNA(Cys) + 3 His-tRNA(His) + 7 Tyr-tRNA(Tyr) + 65 Ala-tRNA(Ala) + 14 Asn-tRNA(Asn) + 8 Gln-tRNA(Gln) + 34 Gly-tRNA(Gly) + 34 Lys-tRNA(Lys) + 13 Phe-tRNA(Phe) + 31 Pro-tRNA(Pro) + 35 Ser-tRNA(Ser) + 27 Thr-tRNA(Thr) + 18 Asp-tRNA(Asp) + 23 s_0428 + 32 s_0748 -> 1826 H+ + 913 ADP + 1826 phosphate + 913 GDP + 34 tRNA(Val), cytoplasmic + 25 tRNA(Ile), cytoplasmic + 38 tRNA(Leu), cytoplasmic + 14 tRNA(Met), cytoplasmic + tRNA(Cys), cytoplasmic + 3 tRNA(His), cytoplasmic + 7 tRNA(Tyr), cytoplasmic + 65 tRNA(Ala), cytoplasmic + 14 tRNA(Asn), cytoplasmic + 8 tRNA(Gln), cytoplasmic + 34 tRNA(Gly), cytoplasmic + 34 tRNA(Lys), cytoplasmic + 13 tRNA(Phe), cytoplasmic + 31 tRNA(Pro), cytoplasmic + 35 tRNA(Ser), cytoplasmic + 27 tRNA(Thr), cytoplasmic + 18 tRNA(Asp), cytoplasmic + KLMA 50493 peptide + 23 s_1583 + 32 s_1591 | cytoplasm | - | - | -
r_KLMA_50503_peptide_translation | 731 ATP + 1462 H2O + 731 GTP + 32 Val-tRNA(Val) + 28 Ile-tRNA(Ile) + 33 Leu-tRNA(Leu) + 2 Trp-tRNA(Trp) + 5 Met-tRNA(Met) + 9 Cys-tRNA(Cys) + 6 His-tRNA(His) + 6 Tyr-tRNA(Tyr) + 29 Ala-tRNA(Ala) + 15 Asn-tRNA(Asn) + 9 Gln-tRNA(Gln) + 29 Gly-tRNA(Gly) + 31 Lys-tRNA(Lys) + 11 Phe-tRNA(Phe) + 21 Pro-tRNA(Pro) + 26 Ser-tRNA(Ser) + 14 Thr-tRNA(Thr) + 23 Asp-tRNA(Asp) + 12 s_0428 + 24 s_0748 -> 1462 H+ + 731 ADP + 1462 phosphate + 731 GDP + 32 tRNA(Val), cytoplasmic + 28 tRNA(Ile), cytoplasmic + 33 tRNA(Leu), cytoplasmic + 2 tRNA(Trp), cytoplasmic + 5 tRNA(Met), cytoplasmic + 9 tRNA(Cys), cytoplasmic + 6 tRNA(His), cytoplasmic + 6 tRNA(Tyr), cytoplasmic + 29 tRNA(Ala), cytoplasmic + 15 tRNA(Asn), cytoplasmic + 9 tRNA(Gln), cytoplasmic + 29 tRNA(Gly), cytoplasmic + 31 tRNA(Lys), cytoplasmic + 11 tRNA(Phe), cytoplasmic + 21 tRNA(Pro), cytoplasmic + 26 tRNA(Ser), cytoplasmic + 14 tRNA(Thr), cytoplasmic + 23 tRNA(Asp), cytoplasmic + KLMA 50503 peptide + 12 s_1583 + 24 s_1591 | cytoplasm | - | - | -
r_KLMA_50506_peptide_translation | 1793 ATP + 3586 H2O + 1793 GTP + 60 Val-tRNA(Val) + 53 Ile-tRNA(Ile) + 85 Leu-tRNA(Leu) + 16 Trp-tRNA(Trp) + 14 Met-tRNA(Met) + 11 Cys-tRNA(Cys) + 25 His-tRNA(His) + 20 Tyr-tRNA(Tyr) + 66 Ala-tRNA(Ala) + 40 Asn-tRNA(Asn) + 22 Gln-tRNA(Gln) + 55 Gly-tRNA(Gly) + 50 Lys-tRNA(Lys) + 39 Phe-tRNA(Phe) + 36 Pro-tRNA(Pro) + 88 Ser-tRNA(Ser) + 56 Thr-tRNA(Thr) + 45 Asp-tRNA(Asp) + 41 s_0428 + 74 s_0748 -> 3586 H+ + 1793 ADP + 3586 phosphate + 1793 GDP + 60 tRNA(Val), cytoplasmic + 53 tRNA(Ile), cytoplasmic + 85 tRNA(Leu), cytoplasmic + 16 tRNA(Trp), cytoplasmic + 14 tRNA(Met), cytoplasmic + 11 tRNA(Cys), cytoplasmic + 25 tRNA(His), cytoplasmic + 20 tRNA(Tyr), cytoplasmic + 66 tRNA(Ala), cytoplasmic + 40 tRNA(Asn), cytoplasmic + 22 tRNA(Gln), cytoplasmic + 55 tRNA(Gly), cytoplasmic + 50 tRNA(Lys), cytoplasmic + 39 tRNA(Phe), cytoplasmic + 36 tRNA(Pro), cytoplasmic + 88 tRNA(Ser), cytoplasmic + 56 tRNA(Thr), cytoplasmic + 45 tRNA(Asp), cytoplasmic + KLMA 50506 peptide + 41 s_1583 + 74 s_1591 | cytoplasm | - | - | -
r_KLMA_50507_peptide_translation | 1663 ATP + 3326 H2O + 1663 GTP + 43 Val-tRNA(Val) + 63 Ile-tRNA(Ile) + 81 Leu-tRNA(Leu) + 13 Trp-tRNA(Trp) + 20 Met-tRNA(Met) + 11 Cys-tRNA(Cys) + 13 His-tRNA(His) + 38 Tyr-tRNA(Tyr) + 47 Ala-tRNA(Ala) + 48 Asn-tRNA(Asn) + 19 Gln-tRNA(Gln) + 65 Gly-tRNA(Gly) + 44 Lys-tRNA(Lys) + 59 Phe-tRNA(Phe) + 24 Pro-tRNA(Pro) + 91 Ser-tRNA(Ser) + 48 Thr-tRNA(Thr) + 37 Asp-tRNA(Asp) + 35 s_0428 + 32 s_0748 -> 3326 H+ + 1663 ADP + 3326 phosphate + 1663 GDP + 43 tRNA(Val), cytoplasmic + 63 tRNA(Ile), cytoplasmic + 81 tRNA(Leu), cytoplasmic + 13 tRNA(Trp), cytoplasmic + 20 tRNA(Met), cytoplasmic + 11 tRNA(Cys), cytoplasmic + 13 tRNA(His), cytoplasmic + 38 tRNA(Tyr), cytoplasmic + 47 tRNA(Ala), cytoplasmic + 48 tRNA(Asn), cytoplasmic + 19 tRNA(Gln), cytoplasmic + 65 tRNA(Gly), cytoplasmic + 44 tRNA(Lys), cytoplasmic + 59 tRNA(Phe), cytoplasmic + 24 tRNA(Pro), cytoplasmic + 91 tRNA(Ser), cytoplasmic + 48 tRNA(Thr), cytoplasmic + 37 tRNA(Asp), cytoplasmic + KLMA 50507 peptide + 35 s_1583 + 32 s_1591 | cytoplasm | - | - | -
r_KLMA_50513_peptide_translation | 935 ATP + 1870 H2O + 935 GTP + 35 Val-tRNA(Val) + 32 Ile-tRNA(Ile) + 55 Leu-tRNA(Leu) + 3 Trp-tRNA(Trp) + 11 Met-tRNA(Met) + 4 Cys-tRNA(Cys) + 11 His-tRNA(His) + 19 Tyr-tRNA(Tyr) + 31 Ala-tRNA(Ala) + 30 Asn-tRNA(Asn) + 14 Gln-tRNA(Gln) + 27 Gly-tRNA(Gly) + 37 Lys-tRNA(Lys) + 11 Phe-tRNA(Phe) + 26 Pro-tRNA(Pro) + 30 Ser-tRNA(Ser) + 23 Thr-tRNA(Thr) + 23 Asp-tRNA(Asp) + 19 s_0428 + 26 s_0748 -> 1870 H+ + 935 ADP + 1870 phosphate + 935 GDP + 35 tRNA(Val), cytoplasmic + 32 tRNA(Ile), cytoplasmic + 55 tRNA(Leu), cytoplasmic + 3 tRNA(Trp), cytoplasmic + 11 tRNA(Met), cytoplasmic + 4 tRNA(Cys), cytoplasmic + 11 tRNA(His), cytoplasmic + 19 tRNA(Tyr), cytoplasmic + 31 tRNA(Ala), cytoplasmic + 30 tRNA(Asn), cytoplasmic + 14 tRNA(Gln), cytoplasmic + 27 tRNA(Gly), cytoplasmic + 37 tRNA(Lys), cytoplasmic + 11 tRNA(Phe), cytoplasmic + 26 tRNA(Pro), cytoplasmic + 30 tRNA(Ser), cytoplasmic + 23 tRNA(Thr), cytoplasmic + 23 tRNA(Asp), cytoplasmic + KLMA 50513 peptide + 19 s_1583 + 26 s_1591 | cytoplasm | - | - | -
r_KLMA_50519_peptide_translation | 591 ATP + 1182 H2O + 591 GTP + 26 Val-tRNA(Val) + 17 Ile-tRNA(Ile) + 26 Leu-tRNA(Leu) + 3 Trp-tRNA(Trp) + 6 Met-tRNA(Met) + 7 Cys-tRNA(Cys) + 6 His-tRNA(His) + 15 Tyr-tRNA(Tyr) + 19 Ala-tRNA(Ala) + 16 Asn-tRNA(Asn) + 9 Gln-tRNA(Gln) + 15 Gly-tRNA(Gly) + 21 Lys-tRNA(Lys) + 14 Phe-tRNA(Phe) + 16 Pro-tRNA(Pro) + 19 Ser-tRNA(Ser) + 15 Thr-tRNA(Thr) + 16 Asp-tRNA(Asp) + 9 s_0428 + 20 s_0748 -> 1182 H+ + 591 ADP + 1182 phosphate + 591 GDP + 26 tRNA(Val), cytoplasmic + 17 tRNA(Ile), cytoplasmic + 26 tRNA(Leu), cytoplasmic + 3 tRNA(Trp), cytoplasmic + 6 tRNA(Met), cytoplasmic + 7 tRNA(Cys), cytoplasmic + 6 tRNA(His), cytoplasmic + 15 tRNA(Tyr), cytoplasmic + 19 tRNA(Ala), cytoplasmic + 16 tRNA(Asn), cytoplasmic + 9 tRNA(Gln), cytoplasmic + 15 tRNA(Gly), cytoplasmic + 21 tRNA(Lys), cytoplasmic + 14 tRNA(Phe), cytoplasmic + 16 tRNA(Pro), cytoplasmic + 19 tRNA(Ser), cytoplasmic + 15 tRNA(Thr), cytoplasmic + 16 tRNA(Asp), cytoplasmic + KLMA 50519 peptide + 9 s_1583 + 20 s_1591 | cytoplasm | - | - | -
r_KLMA_50533_peptide_translation | 1371 ATP + 2742 H2O + 1371 GTP + 66 Val-tRNA(Val) + 38 Ile-tRNA(Ile) + 51 Leu-tRNA(Leu) + 13 Trp-tRNA(Trp) + 9 Met-tRNA(Met) + 8 Cys-tRNA(Cys) + 23 His-tRNA(His) + 28 Tyr-tRNA(Tyr) + 57 Ala-tRNA(Ala) + 17 Asn-tRNA(Asn) + 17 Gln-tRNA(Gln) + 62 Gly-tRNA(Gly) + 37 Lys-tRNA(Lys) + 24 Phe-tRNA(Phe) + 39 Pro-tRNA(Pro) + 46 Ser-tRNA(Ser) + 37 Thr-tRNA(Thr) + 38 Asp-tRNA(Asp) + 31 s_0428 + 44 s_0748 -> 2742 H+ + 1371 ADP + 2742 phosphate + 1371 GDP + 66 tRNA(Val), cytoplasmic + 38 tRNA(Ile), cytoplasmic + 51 tRNA(Leu), cytoplasmic + 13 tRNA(Trp), cytoplasmic + 9 tRNA(Met), cytoplasmic + 8 tRNA(Cys), cytoplasmic + 23 tRNA(His), cytoplasmic + 28 tRNA(Tyr), cytoplasmic + 57 tRNA(Ala), cytoplasmic + 17 tRNA(Asn), cytoplasmic + 17 tRNA(Gln), cytoplasmic + 62 tRNA(Gly), cytoplasmic + 37 tRNA(Lys), cytoplasmic + 24 tRNA(Phe), cytoplasmic + 39 tRNA(Pro), cytoplasmic + 46 tRNA(Ser), cytoplasmic + 37 tRNA(Thr), cytoplasmic + 38 tRNA(Asp), cytoplasmic + KLMA 50533 peptide + 31 s_1583 + 44 s_1591 | cytoplasm | - | - | -
r_KLMA_50536_peptide_translation | 707 ATP + 1414 H2O + 707 GTP + 13 Val-tRNA(Val) + 22 Ile-tRNA(Ile) + 40 Leu-tRNA(Leu) + 3 Trp-tRNA(Trp) + 9 Met-tRNA(Met) + 4 Cys-tRNA(Cys) + 6 His-tRNA(His) + 15 Tyr-tRNA(Tyr) + 10 Ala-tRNA(Ala) + 22 Asn-tRNA(Asn) + 10 Gln-tRNA(Gln) + 14 Gly-tRNA(Gly) + 25 Lys-tRNA(Lys) + 16 Phe-tRNA(Phe) + 14 Pro-tRNA(Pro) + 30 Ser-tRNA(Ser) + 21 Thr-tRNA(Thr) + 31 Asp-tRNA(Asp) + 17 s_0428 + 31 s_0748 -> 1414 H+ + 707 ADP + 1414 phosphate + 707 GDP + 13 tRNA(Val), cytoplasmic + 22 tRNA(Ile), cytoplasmic + 40 tRNA(Leu), cytoplasmic + 3 tRNA(Trp), cytoplasmic + 9 tRNA(Met), cytoplasmic + 4 tRNA(Cys), cytoplasmic + 6 tRNA(His), cytoplasmic + 15 tRNA(Tyr), cytoplasmic + 10 tRNA(Ala), cytoplasmic + 22 tRNA(Asn), cytoplasmic + 10 tRNA(Gln), cytoplasmic + 14 tRNA(Gly), cytoplasmic + 25 tRNA(Lys), cytoplasmic + 16 tRNA(Phe), cytoplasmic + 14 tRNA(Pro), cytoplasmic + 30 tRNA(Ser), cytoplasmic + 21 tRNA(Thr), cytoplasmic + 31 tRNA(Asp), cytoplasmic + KLMA 50536 peptide + 17 s_1583 + 31 s_1591 | cytoplasm | - | - | -
r_KLMA_50550_peptide_translation | 331 ATP + 662 H2O + 331 GTP + 13 Val-tRNA(Val) + 11 Ile-tRNA(Ile) + 19 Leu-tRNA(Leu) + 2 Trp-tRNA(Trp) + 4 Met-tRNA(Met) + 3 Cys-tRNA(Cys) + 4 His-tRNA(His) + 7 Tyr-tRNA(Tyr) + 16 Ala-tRNA(Ala) + 6 Asn-tRNA(Asn) + 6 Gln-tRNA(Gln) + 13 Gly-tRNA(Gly) + 10 Lys-tRNA(Lys) + 4 Phe-tRNA(Phe) + 10 Pro-tRNA(Pro) + 9 Ser-tRNA(Ser) + 15 Thr-tRNA(Thr) + 2 Asp-tRNA(Asp) + 4 s_0428 + 7 s_0748 -> 662 H+ + 331 ADP + 662 phosphate + 331 GDP + 13 tRNA(Val), cytoplasmic + 11 tRNA(Ile), cytoplasmic + 19 tRNA(Leu), cytoplasmic + 2 tRNA(Trp), cytoplasmic + 4 tRNA(Met), cytoplasmic + 3 tRNA(Cys), cytoplasmic + 4 tRNA(His), cytoplasmic + 7 tRNA(Tyr), cytoplasmic + 16 tRNA(Ala), cytoplasmic + 6 tRNA(Asn), cytoplasmic + 6 tRNA(Gln), cytoplasmic + 13 tRNA(Gly), cytoplasmic + 10 tRNA(Lys), cytoplasmic + 4 tRNA(Phe), cytoplasmic + 10 tRNA(Pro), cytoplasmic + 9 tRNA(Ser), cytoplasmic + 15 tRNA(Thr), cytoplasmic + 2 tRNA(Asp), cytoplasmic + KLMA 50550 peptide + 4 s_1583 + 7 s_1591 | cytoplasm | - | - | -
r_KLMA_50565_peptide_translation | 299 ATP + 598 H2O + 299 GTP + 9 Val-tRNA(Val) + 15 Ile-tRNA(Ile) + 7 Leu-tRNA(Leu) + Trp-tRNA(Trp) + 5 Met-tRNA(Met) + 7 Cys-tRNA(Cys) + 2 His-tRNA(His) + 4 Tyr-tRNA(Tyr) + 10 Ala-tRNA(Ala) + 8 Asn-tRNA(Asn) + 6 Gln-tRNA(Gln) + 12 Gly-tRNA(Gly) + 8 Lys-tRNA(Lys) + 5 Phe-tRNA(Phe) + 7 Pro-tRNA(Pro) + 12 Ser-tRNA(Ser) + 11 Thr-tRNA(Thr) + 8 Asp-tRNA(Asp) + 4 s_0428 + 8 s_0748 -> 598 H+ + 299 ADP + 598 phosphate + 299 GDP + 9 tRNA(Val), cytoplasmic + 15 tRNA(Ile), cytoplasmic + 7 tRNA(Leu), cytoplasmic + tRNA(Trp), cytoplasmic + 5 tRNA(Met), cytoplasmic + 7 tRNA(Cys), cytoplasmic + 2 tRNA(His), cytoplasmic + 4 tRNA(Tyr), cytoplasmic + 10 tRNA(Ala), cytoplasmic + 8 tRNA(Asn), cytoplasmic + 6 tRNA(Gln), cytoplasmic + 12 tRNA(Gly), cytoplasmic + 8 tRNA(Lys), cytoplasmic + 5 tRNA(Phe), cytoplasmic + 7 tRNA(Pro), cytoplasmic + 12 tRNA(Ser), cytoplasmic + 11 tRNA(Thr), cytoplasmic + 8 tRNA(Asp), cytoplasmic + KLMA 50565 peptide + 4 s_1583 + 8 s_1591 | cytoplasm | - | - | -
r_KLMA_50573_peptide_translation | 609 ATP + 1218 H2O + 609 GTP + 15 Val-tRNA(Val) + 38 Ile-tRNA(Ile) + 43 Leu-tRNA(Leu) + 9 Trp-tRNA(Trp) + 13 Met-tRNA(Met) + 7 Cys-tRNA(Cys) + 12 His-tRNA(His) + 17 Tyr-tRNA(Tyr) + 17 Ala-tRNA(Ala) + 11 Asn-tRNA(Asn) + 14 Gln-tRNA(Gln) + 5 Gly-tRNA(Gly) + 18 Lys-tRNA(Lys) + 16 Phe-tRNA(Phe) + 4 Pro-tRNA(Pro) + 18 Ser-tRNA(Ser) + 19 Thr-tRNA(Thr) + 11 Asp-tRNA(Asp) + 9 s_0428 + 8 s_0748 -> 1218 H+ + 609 ADP + 1218 phosphate + 609 GDP + 15 tRNA(Val), cytoplasmic + 38 tRNA(Ile), cytoplasmic + 43 tRNA(Leu), cytoplasmic + 9 tRNA(Trp), cytoplasmic + 13 tRNA(Met), cytoplasmic + 7 tRNA(Cys), cytoplasmic + 12 tRNA(His), cytoplasmic + 17 tRNA(Tyr), cytoplasmic + 17 tRNA(Ala), cytoplasmic + 11 tRNA(Asn), cytoplasmic + 14 tRNA(Gln), cytoplasmic + 5 tRNA(Gly), cytoplasmic + 18 tRNA(Lys), cytoplasmic + 16 tRNA(Phe), cytoplasmic + 4 tRNA(Pro), cytoplasmic + 18 tRNA(Ser), cytoplasmic + 19 tRNA(Thr), cytoplasmic + 11 tRNA(Asp), cytoplasmic + KLMA 50573 peptide + 9 s_1583 + 8 s_1591 | cytoplasm | - | - | -
r_KLMA_50575_peptide_translation | 1735 ATP + 3470 H2O + 1735 GTP + 43 Val-tRNA(Val) + 70 Ile-tRNA(Ile) + 101 Leu-tRNA(Leu) + 9 Trp-tRNA(Trp) + 17 Met-tRNA(Met) + 9 Cys-tRNA(Cys) + 18 His-tRNA(His) + 29 Tyr-tRNA(Tyr) + 35 Ala-tRNA(Ala) + 45 Asn-tRNA(Asn) + 30 Gln-tRNA(Gln) + 34 Gly-tRNA(Gly) + 68 Lys-tRNA(Lys) + 44 Phe-tRNA(Phe) + 36 Pro-tRNA(Pro) + 79 Ser-tRNA(Ser) + 50 Thr-tRNA(Thr) + 57 Asp-tRNA(Asp) + 33 s_0428 + 60 s_0748 -> 3470 H+ + 1735 ADP + 3470 phosphate + 1735 GDP + 43 tRNA(Val), cytoplasmic + 70 tRNA(Ile), cytoplasmic + 101 tRNA(Leu), cytoplasmic + 9 tRNA(Trp), cytoplasmic + 17 tRNA(Met), cytoplasmic + 9 tRNA(Cys), cytoplasmic + 18 tRNA(His), cytoplasmic + 29 tRNA(Tyr), cytoplasmic + 35 tRNA(Ala), cytoplasmic + 45 tRNA(Asn), cytoplasmic + 30 tRNA(Gln), cytoplasmic + 34 tRNA(Gly), cytoplasmic + 68 tRNA(Lys), cytoplasmic + 44 tRNA(Phe), cytoplasmic + 36 tRNA(Pro), cytoplasmic + 79 tRNA(Ser), cytoplasmic + 50 tRNA(Thr), cytoplasmic + 57 tRNA(Asp), cytoplasmic + KLMA 50575 peptide + 33 s_1583 + 60 s_1591 | cytoplasm | - | - | -
r_KLMA_50578_peptide_translation | 649 ATP + 1298 H2O + 649 GTP + 23 Val-tRNA(Val) + 26 Ile-tRNA(Ile) + 33 Leu-tRNA(Leu) + 2 Trp-tRNA(Trp) + 5 Met-tRNA(Met) + 4 Cys-tRNA(Cys) + 9 His-tRNA(His) + 11 Tyr-tRNA(Tyr) + 16 Ala-tRNA(Ala) + 29 Asn-tRNA(Asn) + 6 Gln-tRNA(Gln) + 16 Gly-tRNA(Gly) + 21 Lys-tRNA(Lys) + 8 Phe-tRNA(Phe) + 15 Pro-tRNA(Pro) + 24 Ser-tRNA(Ser) + 14 Thr-tRNA(Thr) + 18 Asp-tRNA(Asp) + 24 s_0428 + 20 s_0748 -> 1298 H+ + 649 ADP + 1298 phosphate + 649 GDP + 23 tRNA(Val), cytoplasmic + 26 tRNA(Ile), cytoplasmic + 33 tRNA(Leu), cytoplasmic + 2 tRNA(Trp), cytoplasmic + 5 tRNA(Met), cytoplasmic + 4 tRNA(Cys), cytoplasmic + 9 tRNA(His), cytoplasmic + 11 tRNA(Tyr), cytoplasmic + 16 tRNA(Ala), cytoplasmic + 29 tRNA(Asn), cytoplasmic + 6 tRNA(Gln), cytoplasmic + 16 tRNA(Gly), cytoplasmic + 21 tRNA(Lys), cytoplasmic + 8 tRNA(Phe), cytoplasmic + 15 tRNA(Pro), cytoplasmic + 24 tRNA(Ser), cytoplasmic + 14 tRNA(Thr), cytoplasmic + 18 tRNA(Asp), cytoplasmic + KLMA 50578 peptide + 24 s_1583 + 20 s_1591 | cytoplasm | - | - | -
r_KLMA_50581_peptide_translation | 777 ATP + 1554 H2O + 777 GTP + 29 Val-tRNA(Val) + 38 Ile-tRNA(Ile) + 27 Leu-tRNA(Leu) + Trp-tRNA(Trp) + 8 Met-tRNA(Met) + 9 Cys-tRNA(Cys) + 10 His-tRNA(His) + 10 Tyr-tRNA(Tyr) + 17 Ala-tRNA(Ala) + 19 Asn-tRNA(Asn) + 22 Gln-tRNA(Gln) + 18 Gly-tRNA(Gly) + 38 Lys-tRNA(Lys) + 18 Phe-tRNA(Phe) + 15 Pro-tRNA(Pro) + 26 Ser-tRNA(Ser) + 22 Thr-tRNA(Thr) + 18 Asp-tRNA(Asp) + 17 s_0428 + 26 s_0748 -> 1554 H+ + 777 ADP + 1554 phosphate + 777 GDP + 29 tRNA(Val), cytoplasmic + 38 tRNA(Ile), cytoplasmic + 27 tRNA(Leu), cytoplasmic + tRNA(Trp), cytoplasmic + 8 tRNA(Met), cytoplasmic + 9 tRNA(Cys), cytoplasmic + 10 tRNA(His), cytoplasmic + 10 tRNA(Tyr), cytoplasmic + 17 tRNA(Ala), cytoplasmic + 19 tRNA(Asn), cytoplasmic + 22 tRNA(Gln), cytoplasmic + 18 tRNA(Gly), cytoplasmic + 38 tRNA(Lys), cytoplasmic + 18 tRNA(Phe), cytoplasmic + 15 tRNA(Pro), cytoplasmic + 26 tRNA(Ser), cytoplasmic + 22 tRNA(Thr), cytoplasmic + 18 tRNA(Asp), cytoplasmic + KLMA 50581 peptide + 17 s_1583 + 26 s_1591 | cytoplasm | - | - | -
r_KLMA_50592_peptide_translation | 1229 ATP + 2458 H2O + 1229 GTP + 53 Val-tRNA(Val) + 35 Ile-tRNA(Ile) + 47 Leu-tRNA(Leu) + Trp-tRNA(Trp) + 9 Met-tRNA(Met) + 2 Cys-tRNA(Cys) + 6 His-tRNA(His) + 9 Tyr-tRNA(Tyr) + 70 Ala-tRNA(Ala) + 22 Asn-tRNA(Asn) + 21 Gln-tRNA(Gln) + 44 Gly-tRNA(Gly) + 46 Lys-tRNA(Lys) + 27 Phe-tRNA(Phe) + 21 Pro-tRNA(Pro) + 38 Ser-tRNA(Ser) + 49 Thr-tRNA(Thr) + 36 Asp-tRNA(Asp) + 28 s_0428 + 50 s_0748 -> 2458 H+ + 1229 ADP + 2458 phosphate + 1229 GDP + 53 tRNA(Val), cytoplasmic + 35 tRNA(Ile), cytoplasmic + 47 tRNA(Leu), cytoplasmic + tRNA(Trp), cytoplasmic + 9 tRNA(Met), cytoplasmic + 2 tRNA(Cys), cytoplasmic + 6 tRNA(His), cytoplasmic + 9 tRNA(Tyr), cytoplasmic + 70 tRNA(Ala), cytoplasmic + 22 tRNA(Asn), cytoplasmic + 21 tRNA(Gln), cytoplasmic + 44 tRNA(Gly), cytoplasmic + 46 tRNA(Lys), cytoplasmic + 27 tRNA(Phe), cytoplasmic + 21 tRNA(Pro), cytoplasmic + 38 tRNA(Ser), cytoplasmic + 49 tRNA(Thr), cytoplasmic + 36 tRNA(Asp), cytoplasmic + KLMA 50592 peptide + 28 s_1583 + 50 s_1591 | cytoplasm | - | - | -
r_KLMA_50597_peptide_translation | 79 ATP + 158 H2O + 79 GTP + 5 Val-tRNA(Val) + 4 Ile-tRNA(Ile) + 5 Leu-tRNA(Leu) + 3 Met-tRNA(Met) + 2 His-tRNA(His) + Tyr-tRNA(Tyr) + 2 Ala-tRNA(Ala) + 2 Asn-tRNA(Asn) + 3 Gln-tRNA(Gln) + 2 Gly-tRNA(Gly) + 2 Lys-tRNA(Lys) + Phe-tRNA(Phe) + 3 Ser-tRNA(Ser) + 3 Thr-tRNA(Thr) + Asp-tRNA(Asp) -> 158 H+ + 79 ADP + 158 phosphate + 79 GDP + 5 tRNA(Val), cytoplasmic + 4 tRNA(Ile), cytoplasmic + 5 tRNA(Leu), cytoplasmic + 3 tRNA(Met), cytoplasmic + 2 tRNA(His), cytoplasmic + tRNA(Tyr), cytoplasmic + 2 tRNA(Ala), cytoplasmic + 2 tRNA(Asn), cytoplasmic + 3 tRNA(Gln), cytoplasmic + 2 tRNA(Gly), cytoplasmic + 2 tRNA(Lys), cytoplasmic + tRNA(Phe), cytoplasmic + 3 tRNA(Ser), cytoplasmic + 3 tRNA(Thr), cytoplasmic + tRNA(Asp), cytoplasmic + KLMA 50597 peptide | cytoplasm | - | - | -
r_KLMA_50608_peptide_translation | 625 ATP + 1250 H2O + 625 GTP + 18 Val-tRNA(Val) + 15 Ile-tRNA(Ile) + 37 Leu-tRNA(Leu) + 2 Trp-tRNA(Trp) + 5 Met-tRNA(Met) + 5 Cys-tRNA(Cys) + 6 His-tRNA(His) + 10 Tyr-tRNA(Tyr) + 18 Ala-tRNA(Ala) + 12 Asn-tRNA(Asn) + 9 Gln-tRNA(Gln) + 27 Gly-tRNA(Gly) + 24 Lys-tRNA(Lys) + 17 Phe-tRNA(Phe) + 14 Pro-tRNA(Pro) + 17 Ser-tRNA(Ser) + 26 Thr-tRNA(Thr) + 25 Asp-tRNA(Asp) + 10 s_0428 + 15 s_0748 -> 1250 H+ + 625 ADP + 1250 phosphate + 625 GDP + 18 tRNA(Val), cytoplasmic + 15 tRNA(Ile), cytoplasmic + 37 tRNA(Leu), cytoplasmic + 2 tRNA(Trp), cytoplasmic + 5 tRNA(Met), cytoplasmic + 5 tRNA(Cys), cytoplasmic + 6 tRNA(His), cytoplasmic + 10 tRNA(Tyr), cytoplasmic + 18 tRNA(Ala), cytoplasmic + 12 tRNA(Asn), cytoplasmic + 9 tRNA(Gln), cytoplasmic + 27 tRNA(Gly), cytoplasmic + 24 tRNA(Lys), cytoplasmic + 17 tRNA(Phe), cytoplasmic + 14 tRNA(Pro), cytoplasmic + 17 tRNA(Ser), cytoplasmic + 26 tRNA(Thr), cytoplasmic + 25 tRNA(Asp), cytoplasmic + KLMA 50608 peptide + 10 s_1583 + 15 s_1591 | cytoplasm | - | - | -
r_KLMA_50609_peptide_translation | 1103 ATP + 2206 H2O + 1103 GTP + 43 Val-tRNA(Val) + 44 Ile-tRNA(Ile) + 71 Leu-tRNA(Leu) + 12 Trp-tRNA(Trp) + 7 Met-tRNA(Met) + 9 Cys-tRNA(Cys) + 9 His-tRNA(His) + 30 Tyr-tRNA(Tyr) + 21 Ala-tRNA(Ala) + 27 Asn-tRNA(Asn) + 13 Gln-tRNA(Gln) + 27 Gly-tRNA(Gly) + 21 Lys-tRNA(Lys) + 46 Phe-tRNA(Phe) + 29 Pro-tRNA(Pro) + 52 Ser-tRNA(Ser) + 28 Thr-tRNA(Thr) + 16 Asp-tRNA(Asp) + 20 s_0428 + 26 s_0748 -> 2206 H+ + 1103 ADP + 2206 phosphate + 1103 GDP + 43 tRNA(Val), cytoplasmic + 44 tRNA(Ile), cytoplasmic + 71 tRNA(Leu), cytoplasmic + 12 tRNA(Trp), cytoplasmic + 7 tRNA(Met), cytoplasmic + 9 tRNA(Cys), cytoplasmic + 9 tRNA(His), cytoplasmic + 30 tRNA(Tyr), cytoplasmic + 21 tRNA(Ala), cytoplasmic + 27 tRNA(Asn), cytoplasmic + 13 tRNA(Gln), cytoplasmic + 27 tRNA(Gly), cytoplasmic + 21 tRNA(Lys), cytoplasmic + 46 tRNA(Phe), cytoplasmic + 29 tRNA(Pro), cytoplasmic + 52 tRNA(Ser), cytoplasmic + 28 tRNA(Thr), cytoplasmic + 16 tRNA(Asp), cytoplasmic + KLMA 50609 peptide + 20 s_1583 + 26 s_1591 | cytoplasm | - | - | -
r_KLMA_50610_peptide_translation | 871 ATP + 1742 H2O + 871 GTP + 37 Val-tRNA(Val) + 27 Ile-tRNA(Ile) + 45 Leu-tRNA(Leu) + 5 Trp-tRNA(Trp) + 6 Met-tRNA(Met) + 2 Cys-tRNA(Cys) + 9 His-tRNA(His) + 19 Tyr-tRNA(Tyr) + 17 Ala-tRNA(Ala) + 21 Asn-tRNA(Asn) + 9 Gln-tRNA(Gln) + 41 Gly-tRNA(Gly) + 34 Lys-tRNA(Lys) + 18 Phe-tRNA(Phe) + 18 Pro-tRNA(Pro) + 22 Ser-tRNA(Ser) + 27 Thr-tRNA(Thr) + 26 Asp-tRNA(Asp) + 21 s_0428 + 31 s_0748 -> 1742 H+ + 871 ADP + 1742 phosphate + 871 GDP + 37 tRNA(Val), cytoplasmic + 27 tRNA(Ile), cytoplasmic + 45 tRNA(Leu), cytoplasmic + 5 tRNA(Trp), cytoplasmic + 6 tRNA(Met), cytoplasmic + 2 tRNA(Cys), cytoplasmic + 9 tRNA(His), cytoplasmic + 19 tRNA(Tyr), cytoplasmic + 17 tRNA(Ala), cytoplasmic + 21 tRNA(Asn), cytoplasmic + 9 tRNA(Gln), cytoplasmic + 41 tRNA(Gly), cytoplasmic + 34 tRNA(Lys), cytoplasmic + 18 tRNA(Phe), cytoplasmic + 18 tRNA(Pro), cytoplasmic + 22 tRNA(Ser), cytoplasmic + 27 tRNA(Thr), cytoplasmic + 26 tRNA(Asp), cytoplasmic + KLMA 50610 peptide + 21 s_1583 + 31 s_1591 | cytoplasm | - | - | -
r_KLMA_50613_peptide_translation | 1003 ATP + 2006 H2O + 1003 GTP + 28 Val-tRNA(Val) + 43 Ile-tRNA(Ile) + 46 Leu-tRNA(Leu) + 4 Trp-tRNA(Trp) + 6 Met-tRNA(Met) + 17 Cys-tRNA(Cys) + 15 His-tRNA(His) + 18 Tyr-tRNA(Tyr) + 26 Ala-tRNA(Ala) + 31 Asn-tRNA(Asn) + 15 Gln-tRNA(Gln) + 26 Gly-tRNA(Gly) + 34 Lys-tRNA(Lys) + 23 Phe-tRNA(Phe) + 15 Pro-tRNA(Pro) + 50 Ser-tRNA(Ser) + 31 Thr-tRNA(Thr) + 29 Asp-tRNA(Asp) + 14 s_0428 + 30 s_0748 -> 2006 H+ + 1003 ADP + 2006 phosphate + 1003 GDP + 28 tRNA(Val), cytoplasmic + 43 tRNA(Ile), cytoplasmic + 46 tRNA(Leu), cytoplasmic + 4 tRNA(Trp), cytoplasmic + 6 tRNA(Met), cytoplasmic + 17 tRNA(Cys), cytoplasmic + 15 tRNA(His), cytoplasmic + 18 tRNA(Tyr), cytoplasmic + 26 tRNA(Ala), cytoplasmic + 31 tRNA(Asn), cytoplasmic + 15 tRNA(Gln), cytoplasmic + 26 tRNA(Gly), cytoplasmic + 34 tRNA(Lys), cytoplasmic + 23 tRNA(Phe), cytoplasmic + 15 tRNA(Pro), cytoplasmic + 50 tRNA(Ser), cytoplasmic + 31 tRNA(Thr), cytoplasmic + 29 tRNA(Asp), cytoplasmic + KLMA 50613 peptide + 14 s_1583 + 30 s_1591 | cytoplasm | - | - | -
r_KLMA_50619_peptide_translation | 805 ATP + 1610 H2O + 805 GTP + 25 Val-tRNA(Val) + 21 Ile-tRNA(Ile) + 28 Leu-tRNA(Leu) + 6 Trp-tRNA(Trp) + 14 Met-tRNA(Met) + 16 His-tRNA(His) + 10 Tyr-tRNA(Tyr) + 28 Ala-tRNA(Ala) + 33 Asn-tRNA(Asn) + 67 Gln-tRNA(Gln) + 18 Gly-tRNA(Gly) + 11 Lys-tRNA(Lys) + 18 Phe-tRNA(Phe) + 13 Pro-tRNA(Pro) + 24 Ser-tRNA(Ser) + 17 Thr-tRNA(Thr) + 17 Asp-tRNA(Asp) + 18 s_0428 + 18 s_0748 -> 1610 H+ + 805 ADP + 1610 phosphate + 805 GDP + 25 tRNA(Val), cytoplasmic + 21 tRNA(Ile), cytoplasmic + 28 tRNA(Leu), cytoplasmic + 6 tRNA(Trp), cytoplasmic + 14 tRNA(Met), cytoplasmic + 16 tRNA(His), cytoplasmic + 10 tRNA(Tyr), cytoplasmic + 28 tRNA(Ala), cytoplasmic + 33 tRNA(Asn), cytoplasmic + 67 tRNA(Gln), cytoplasmic + 18 tRNA(Gly), cytoplasmic + 11 tRNA(Lys), cytoplasmic + 18 tRNA(Phe), cytoplasmic + 13 tRNA(Pro), cytoplasmic + 24 tRNA(Ser), cytoplasmic + 17 tRNA(Thr), cytoplasmic + 17 tRNA(Asp), cytoplasmic + KLMA 50619 peptide + 18 s_1583 + 18 s_1591 | cytoplasm | - | - | -